One subsystem of AGORA2 Bacillus cereus VD169, a genome-scale metabolic model of Bacillus cereus VD169, version 2.01: 15 reactions and 34 genes.

reaction | equation | compartment | EC | gene rule | PMID
L-alanine dehydrogenase | L-alanine + Water + Nicotinamide adenine dinucleotide => proton + Nicotinamide adenine dinucleotide - reduced + Ammonium + Pyruvate | cytosol | 1.4.1.1 | 1053241.3.448.peg or 1053241.3.4368.peg | -
ala-L[c]:3-oxopropanoate aminotransferase | 2-methyl-3-oxopropanoate + L-alanine <=> (S)-3-aminoisobutyric acid + Pyruvate | cytosol | 2.6.1.18 | WP_000648383.1 or WP_000312927.1 | -
Alanine Racemase | L-alanine <=> D-alanine | cytosol | 5.1.1.1 | 1053241.3.149.peg or 1053241.3.1835.peg | -
D-alanine--D-alanine ligase (EC 6.3.2.4) | 2 D-alanine + ATP => ADP + D-Alanyl-D-alanine + proton + hydrogenphosphate | cytosol | 6.3.2.4 | - | -
D-Amino acid dehydrogenase | D-alanine + Flavin adenine dinucleotide oxidized + Water => Flavin adenine dinucleotide reduced + Ammonium + Pyruvate | cytosol | 1.4.99.1 | IKA_RS12380 | -
D-Aspartate:2-oxoglutarate aminotransferase | 4-hydroxy-2-oxoglutarate(2-) + D-aspartate <=> erythro-4-hydroxy-L-glutamate(1-) + Oxaloacetate | cytosol | - | WP_000648383.1 or WP_000312927.1 | -
Aspartate Transaminase | 2-Oxoglutarate + L-aspartate <=> L-glutamate + Oxaloacetate | cytosol | 2.6.1.1 | 1053241.3.1377.peg or 1053241.3.1755.peg or 1053241.3.2286.peg or 1053241.3.2316.peg or 1053241.3.2384.peg or 1053241.3.2765.peg or 1053241.3.5296.peg or 1053241.3.5403.peg | -
D-Aspartate Oxidase | D-aspartate + Water + O2 => Hydrogen peroxide + Ammonium + Oxaloacetate | cytosol | - | WP_001215262.1 | -
N-Acetyl-L-Aspartate Amidohydrolase | N-acetyl-L-aspartate(2-) + Water => Acetate + L-aspartate | cytosol | 3.5.1.15 | IKA_RS10175 | -
Argininosuccinate Synthase | L-aspartate + ATP + L-citrulline => AMP + N(omega)-(L-Arginino)succinate + proton + Diphosphate | cytosol | 6.3.4.5 | 1053241.3.4375_23.peg | -
Argininosuccinate Lyase | N(omega)-(L-Arginino)succinate <=> L-arginine + Fumarate | cytosol | 4.3.2.1 | 1053241.3.188_25.peg or 1053241.3.3254_26.peg or 1053241.3.4374_26.peg | -
Asparagine Synthase (Glutamine-Hydrolysing) | L-aspartate + ATP + L-glutamine + Water => AMP + L-asparagine + L-glutamate + proton + Diphosphate | cytosol | 6.3.5.4 | 1053241.3.1532_11.peg or 1053241.3.1968_12.peg or 1053241.3.5589_13.peg or 1053241.3.993_14.peg | -
L-Asparagine Amidohydrolase / Cyanoamino Acid Metabolism / Nitrogen Metabolism Ec:3.5.1.1 Ec:3.5.1.38 | L-asparagine + Water => L-aspartate + Ammonium | cytosol | 3.5.1.38 | 1053241.3.1327_15.peg or 1053241.3.2819_16.peg | -
asparagine synthetase | L-aspartate + ATP + Ammonium => AMP + L-asparagine + proton + Diphosphate | cytosol | 6.3.1.1 | 1053241.3.1588.peg | -
L-aspartase | L-aspartate => Fumarate + Ammonium | cytosol | 4.3.1.1 | IKA_RS02585 or IKA_RS08210 or WP_001251922.1 or IKA_RS14310 or WP_000562158.1 or WP_000224190.1 | -

Genes: 1053241.3.448.peg, 1053241.3.4368.peg, 1053241.3.149.peg, 1053241.3.1835.peg, 1053241.3.188_25.peg, 1053241.3.3254_26.peg, 1053241.3.4374_26.peg, 1053241.3.4375_23.peg, 1053241.3.1532_11.peg, 1053241.3.1968_12.peg, 1053241.3.5589_13.peg, 1053241.3.993_14.peg, 1053241.3.1588.peg, IKA_RS02585, IKA_RS08210, WP_001251922.1, IKA_RS14310, WP_000562158.1, WP_000224190.1, 1053241.3.1377.peg, 1053241.3.1755.peg, 1053241.3.2286.peg, 1053241.3.2316.peg, 1053241.3.2384.peg, 1053241.3.2765.peg, 1053241.3.5296.peg, 1053241.3.5403.peg, IKA_RS12380, WP_000648383.1, WP_000312927.1, WP_001215262.1, IKA_RS10175, 1053241.3.1327_15.peg, 1053241.3.2819_16.peg

Subsystem: Alanine and aspartate metabolism